AGORA2 Streptococcus sanguinis SK115: Plant polysaccharide degradation
Organism: Streptococcus sanguinis SK115
6 reactions and 6 genes.

reaction | equation | compartment | EC | gene rule | PMID
UDP-apiose:apigenin 7-O-beta-D-glucoside 2-O-beta-D-apiofuranosyltransferase | Apigenin 7-O-beta-D-glucoside + UDP-apiose <-> Apigenin 7-O-[beta-D-apiosyl-(1->2)-beta-D-glucoside] + proton + UDP | cytosol | - | HMPREF9382_RS03145 | -
ATP:L-arabinose 1-phosphotransferase | L-arabinose + ATP <-> ADP + beta-L-Arabinose 1-phosphate | cytosol | - | HMPREF9382_RS01230 or WP_002907950.1 | -
a-galactosidase (stachyose) | Water + Stachyose <-> D-Galactose + Raffinose | cytosol | 3.2.1.22 | WP_002907239.1 or HMPREF9382_RS04420 | -
Raffinose galactohydrolase | Water + Raffinose -> D-Galactose + Sucrose | cytosol | 3.2.1.22 | WP_002907239.1 or HMPREF9382_RS04420 | -
raffinose hydrolyzing enzyme | Water + Raffinose -> D-Fructose + Melibiose | cytosol | 3.2.1.26 | HMPREF9382_RS00935 | -
a-galactosidase (melibiose) | Water + Melibiose -> D-Galactose + D-glucose | cytosol | 3.2.1.22 | HMPREF9382_RS04420 or WP_002907239.1 | -